Pathway: Fatty acid metabolism - Halomonas binhaiensis
KEGG pathway hbh01212
Organism: Halomonas binhaiensis (Prokaryotes > Bacteria > other Gammaproteobacteria > Halomonas)
Genes are placed on KEGG's reference pathway by orthology. The organism may not use every step.
Class: Pathway map

Fatty acid biosynthesis, elongation (module M00083, complete in this genome)
Step 1: Acetyl-[acyl-carrier protein] + Malonyl-[acyl-carrier protein] => Acetoacetyl-[acp]. Acetyl-[acyl-carrier protein] + Malonyl-[acyl-carrier protein] <=> Acetoacetyl-[acp] + CO2 + Acyl-carrier protein (R04355, EC 2.3.1.179, 2.3.1.41). Catalysed by 3-oxoacyl-[acyl-carrier-protein] synthase I: fabB (E4T21_02065), E4T21_02345; 3-oxoacyl-[acyl-carrier-protein] synthase II: E4T21_02330, fabF (E4T21_07390), fabF (E4T21_09700).
Step 2: Acetoacetyl-[acp] => (3R)-3-Hydroxybutanoyl-[acyl-carrier protein]. (3R)-3-Hydroxybutanoyl-[acyl-carrier protein] + NADP+ <=> Acetoacetyl-[acp] + NADPH + H+ (R04533, EC 1.1.1.100). Catalysed by 3-oxoacyl-[acyl-carrier protein] reductase: fabG (E4T21_02335), E4T21_06790, fabG (E4T21_07380), E4T21_09590, E4T21_12045, E4T21_12295.
Step 3: (3R)-3-Hydroxybutanoyl-[acyl-carrier protein] => But-2-enoyl-[acyl-carrier protein]. (3R)-3-Hydroxybutanoyl-[acyl-carrier protein] <=> But-2-enoyl-[acyl-carrier protein] + H2O (R04428, EC 4.2.1.59). Catalysed by 3-hydroxyacyl-[acyl-carrier protein] dehydratase / trans-2-decenoyl-[acyl-carrier protein] isomerase: fabA (E4T21_02070); 3-hydroxyacyl-[acyl-carrier-protein] dehydratase: fabZ (E4T21_03000).
Step 4: But-2-enoyl-[acyl-carrier protein] => Butyryl-[acp]. Butyryl-[acp] + NAD+ <=> But-2-enoyl-[acyl-carrier protein] + NADH + H+ (R04429, EC 1.3.1.9). Catalysed by enoyl-[acyl-carrier protein] reductase / trans-2-enoyl-CoA reductase (NAD+): E4T21_17680.
Step 5: Butyryl-[acp] + Malonyl-[acyl-carrier protein] => 3-Oxohexanoyl-[acp]. Butyryl-[acp] + Malonyl-[acyl-carrier protein] <=> 3-Oxohexanoyl-[acp] + CO2 + Acyl-carrier protein (R04952, EC 2.3.1.179, 2.3.1.41). Catalysed by 3-oxoacyl-[acyl-carrier-protein] synthase I: fabB, E4T21_02345; 3-oxoacyl-[acyl-carrier-protein] synthase II: E4T21_02330, fabF.
Step 6: 3-Oxohexanoyl-[acp] => (3R)-3-Hydroxyhexanoyl-[acyl-carrier protein]. (3R)-3-Hydroxyhexanoyl-[acyl-carrier protein] + NADP+ <=> 3-Oxohexanoyl-[acp] + NADPH + H+ (R04953, EC 1.1.1.100). Catalysed by 3-oxoacyl-[acyl-carrier protein] reductase: fabG, E4T21_06790, E4T21_09590, E4T21_12045, E4T21_12295.
Step 7: (3R)-3-Hydroxyhexanoyl-[acyl-carrier protein] => trans-Hex-2-enoyl-[acp]. (3R)-3-Hydroxyhexanoyl-[acyl-carrier protein] <=> trans-Hex-2-enoyl-[acp] + H2O (R04954, EC 4.2.1.59). Catalysed by 3-hydroxyacyl-[acyl-carrier protein] dehydratase / trans-2-decenoyl-[acyl-carrier protein] isomerase: fabA; 3-hydroxyacyl-[acyl-carrier-protein] dehydratase: fabZ.
Step 8: trans-Hex-2-enoyl-[acp] => Hexanoyl-[acp]. Hexanoyl-[acp] + NAD+ <=> trans-Hex-2-enoyl-[acp] + NADH + H+ (R04955, EC 1.3.1.9). Catalysed by enoyl-[acyl-carrier protein] reductase / trans-2-enoyl-CoA reductase (NAD+): E4T21_17680.
Step 9: Hexanoyl-[acp] + Malonyl-[acyl-carrier protein] => 3-Oxooctanoyl-[acp]. Hexanoyl-[acp] + Malonyl-[acyl-carrier protein] <=> 3-Oxooctanoyl-[acp] + CO2 + Acyl-carrier protein (R04957, EC 2.3.1.179, 2.3.1.41). Catalysed by 3-oxoacyl-[acyl-carrier-protein] synthase I: fabB, E4T21_02345; 3-oxoacyl-[acyl-carrier-protein] synthase II: E4T21_02330, fabF.
Step 10: 3-Oxooctanoyl-[acp] => (3R)-3-Hydroxyoctanoyl-[acyl-carrier protein]. (3R)-3-Hydroxyoctanoyl-[acyl-carrier protein] + NADP+ <=> 3-Oxooctanoyl-[acp] + NADPH + H+ (R04536, EC 1.1.1.100). Catalysed by 3-oxoacyl-[acyl-carrier protein] reductase: fabG, E4T21_06790, E4T21_09590, E4T21_12045, E4T21_12295.
Step 11: (3R)-3-Hydroxyoctanoyl-[acyl-carrier protein] => trans-Oct-2-enoyl-[acp]. (3R)-3-Hydroxyoctanoyl-[acyl-carrier protein] <=> trans-Oct-2-enoyl-[acp] + H2O (R04537, EC 4.2.1.59). Catalysed by 3-hydroxyacyl-[acyl-carrier protein] dehydratase / trans-2-decenoyl-[acyl-carrier protein] isomerase: fabA; 3-hydroxyacyl-[acyl-carrier-protein] dehydratase: fabZ.
Step 12: trans-Oct-2-enoyl-[acp] => Octanoyl-[acp]. Octanoyl-[acp] + NAD+ <=> trans-Oct-2-enoyl-[acp] + NADH + H+ (R04958, EC 1.3.1.9). Catalysed by enoyl-[acyl-carrier protein] reductase / trans-2-enoyl-CoA reductase (NAD+): E4T21_17680.
Step 13: Octanoyl-[acp] + Malonyl-[acyl-carrier protein] => 3-Oxodecanoyl-[acp]. Octanoyl-[acp] + Malonyl-[acyl-carrier protein] <=> 3-Oxodecanoyl-[acp] + CO2 + Acyl-carrier protein (R04960, EC 2.3.1.179, 2.3.1.41). Catalysed by 3-oxoacyl-[acyl-carrier-protein] synthase I: fabB, E4T21_02345; 3-oxoacyl-[acyl-carrier-protein] synthase II: E4T21_02330, fabF.
Step 14: 3-Oxodecanoyl-[acp] => (3R)-3-Hydroxydecanoyl-[acyl-carrier protein]. (3R)-3-Hydroxydecanoyl-[acyl-carrier protein] + NADP+ <=> 3-Oxodecanoyl-[acp] + NADPH (R04534, EC 1.1.1.100). Catalysed by 3-oxoacyl-[acyl-carrier protein] reductase: fabG, E4T21_06790, E4T21_09590, E4T21_12045, E4T21_12295.
Step 15: (3R)-3-Hydroxydecanoyl-[acyl-carrier protein] => trans-Dec-2-enoyl-[acp]. (3R)-3-Hydroxydecanoyl-[acyl-carrier protein] <=> trans-Dec-2-enoyl-[acp] + H2O (R04535, EC 4.2.1.59). Catalysed by 3-hydroxyacyl-[acyl-carrier protein] dehydratase / trans-2-decenoyl-[acyl-carrier protein] isomerase: fabA; 3-hydroxyacyl-[acyl-carrier-protein] dehydratase: fabZ.
Step 16: trans-Dec-2-enoyl-[acp] => Decanoyl-[acp]. Decanoyl-[acp] + NAD+ <=> trans-Dec-2-enoyl-[acp] + NADH + H+ (R04961, EC 1.3.1.9). Catalysed by enoyl-[acyl-carrier protein] reductase / trans-2-enoyl-CoA reductase (NAD+): E4T21_17680.
Step 17: Decanoyl-[acp] + Malonyl-[acyl-carrier protein] => 3-Oxododecanoyl-[acp]. Decanoyl-[acp] + Malonyl-[acyl-carrier protein] <=> 3-Oxododecanoyl-[acp] + CO2 + Acyl-carrier protein (R04963, EC 2.3.1.179, 2.3.1.41). Catalysed by 3-oxoacyl-[acyl-carrier-protein] synthase I: fabB, E4T21_02345; 3-oxoacyl-[acyl-carrier-protein] synthase II: E4T21_02330, fabF.
Step 18: 3-Oxododecanoyl-[acp] => (3R)-3-Hydroxydodecanoyl-[acyl-carrier protein]. (3R)-3-Hydroxydodecanoyl-[acyl-carrier protein] + NADP+ <=> 3-Oxododecanoyl-[acp] + NADPH + H+ (R04964, EC 1.1.1.100). Catalysed by 3-oxoacyl-[acyl-carrier protein] reductase: fabG, E4T21_06790, E4T21_09590, E4T21_12045, E4T21_12295.
Step 19: (3R)-3-Hydroxydodecanoyl-[acyl-carrier protein] => trans-Dodec-2-enoyl-[acp]. (3R)-3-Hydroxydodecanoyl-[acyl-carrier protein] <=> trans-Dodec-2-enoyl-[acp] + H2O (R04965, EC 4.2.1.59). Catalysed by 3-hydroxyacyl-[acyl-carrier protein] dehydratase / trans-2-decenoyl-[acyl-carrier protein] isomerase: fabA; 3-hydroxyacyl-[acyl-carrier-protein] dehydratase: fabZ.
Step 20: trans-Dodec-2-enoyl-[acp] => Dodecanoyl-[acyl-carrier protein]. Dodecanoyl-[acyl-carrier protein] + NAD+ <=> trans-Dodec-2-enoyl-[acp] + NADH + H+ (R04724, EC 1.3.1.9). Catalysed by enoyl-[acyl-carrier protein] reductase / trans-2-enoyl-CoA reductase (NAD+): E4T21_17680.
Step 21: Dodecanoyl-[acyl-carrier protein] + Malonyl-[acyl-carrier protein] => 3-Oxotetradecanoyl-[acp]. Dodecanoyl-[acyl-carrier protein] + Malonyl-[acyl-carrier protein] <=> 3-Oxotetradecanoyl-[acp] + CO2 + Acyl-carrier protein (R04726, EC 2.3.1.179, 2.3.1.41). Catalysed by 3-oxoacyl-[acyl-carrier-protein] synthase I: fabB, E4T21_02345; 3-oxoacyl-[acyl-carrier-protein] synthase II: E4T21_02330, fabF.
Step 22: 3-Oxotetradecanoyl-[acp] => (3R)-3-Hydroxytetradecanoyl-[acyl-carrier protein]. (3R)-3-Hydroxytetradecanoyl-[acyl-carrier protein] + NADP+ <=> 3-Oxotetradecanoyl-[acp] + NADPH + H+ (R04566, EC 1.1.1.100). Catalysed by 3-oxoacyl-[acyl-carrier protein] reductase: fabG, E4T21_06790, E4T21_09590, E4T21_12045, E4T21_12295.
Step 23: (3R)-3-Hydroxytetradecanoyl-[acyl-carrier protein] => trans-Tetradec-2-enoyl-[acp]. (3R)-3-Hydroxytetradecanoyl-[acyl-carrier protein] <=> trans-Tetradec-2-enoyl-[acp] + H2O (R04568, EC 4.2.1.59). Catalysed by 3-hydroxyacyl-[acyl-carrier protein] dehydratase / trans-2-decenoyl-[acyl-carrier protein] isomerase: fabA; 3-hydroxyacyl-[acyl-carrier-protein] dehydratase: fabZ.
Step 24: trans-Tetradec-2-enoyl-[acp] => Tetradecanoyl-[acp]. Tetradecanoyl-[acp] + NAD+ <=> trans-Tetradec-2-enoyl-[acp] + NADH + H+ (R04966, EC 1.3.1.9). Catalysed by enoyl-[acyl-carrier protein] reductase / trans-2-enoyl-CoA reductase (NAD+): E4T21_17680.
Step 25: Tetradecanoyl-[acp] + Malonyl-[acyl-carrier protein] => 3-Oxohexadecanoyl-[acp]. Tetradecanoyl-[acp] + Malonyl-[acyl-carrier protein] <=> 3-Oxohexadecanoyl-[acp] + CO2 + Acyl-carrier protein (R04968, EC 2.3.1.179, 2.3.1.41). Catalysed by 3-oxoacyl-[acyl-carrier-protein] synthase I: fabB, E4T21_02345; 3-oxoacyl-[acyl-carrier-protein] synthase II: E4T21_02330, fabF.
Step 26: 3-Oxohexadecanoyl-[acp] => (3R)-3-Hydroxypalmitoyl-[acyl-carrier protein]. (3R)-3-Hydroxypalmitoyl-[acyl-carrier protein] + NADP+ <=> 3-Oxohexadecanoyl-[acp] + NADPH + H+ (R04543, EC 1.1.1.100). Catalysed by 3-oxoacyl-[acyl-carrier protein] reductase: fabG, E4T21_06790, E4T21_09590, E4T21_12045, E4T21_12295.
Step 27: (3R)-3-Hydroxypalmitoyl-[acyl-carrier protein] => trans-Hexadec-2-enoyl-[acp]. (3R)-3-Hydroxypalmitoyl-[acyl-carrier protein] <=> trans-Hexadec-2-enoyl-[acp] + H2O (R04544, EC 4.2.1.59). Catalysed by 3-hydroxyacyl-[acyl-carrier protein] dehydratase / trans-2-decenoyl-[acyl-carrier protein] isomerase: fabA; 3-hydroxyacyl-[acyl-carrier-protein] dehydratase: fabZ.
Step 28: trans-Hexadec-2-enoyl-[acp] => Hexadecanoyl-[acp]. Hexadecanoyl-[acp] + NAD+ <=> trans-Hexadec-2-enoyl-[acp] + NADH + H+ (R04969, EC 1.3.1.9). Catalysed by enoyl-[acyl-carrier protein] reductase / trans-2-enoyl-CoA reductase (NAD+): E4T21_17680.

beta-Oxidation (module M00087, complete in this genome)
Step 1: Palmitoyl-CoA => trans-Hexadec-2-enoyl-CoA. Palmitoyl-CoA + FAD <=> trans-Hexadec-2-enoyl-CoA + FADH2 (R01279, EC 1.3.8.7, 1.3.99.-). Catalysed by acyl-CoA dehydrogenase: E4T21_16535; acyl-CoA dehydrogenase: E4T21_12595.
Step 2: trans-Hexadec-2-enoyl-CoA <=> (S)-3-Hydroxyhexadecanoyl-CoA. (S)-3-Hydroxyhexadecanoyl-CoA <=> trans-Hexadec-2-enoyl-CoA + H2O (R04738, EC 4.2.1.17). Catalysed by 3-hydroxyacyl-CoA dehydrogenase / enoyl-CoA hydratase / 3-hydroxybutyryl-CoA epimerase / enoyl-CoA isomerase: fadB (E4T21_05515).
Step 3: (S)-3-Hydroxyhexadecanoyl-CoA <=> 3-Oxopalmitoyl-CoA. (S)-3-Hydroxyhexadecanoyl-CoA + NAD+ <=> 3-Oxopalmitoyl-CoA + NADH + H+ (R04737, EC 1.1.1.35). Catalysed by 3-hydroxyacyl-CoA dehydrogenase / enoyl-CoA hydratase / 3-hydroxybutyryl-CoA epimerase / enoyl-CoA isomerase: fadB; 3-hydroxyacyl-CoA dehydrogenase: E4T21_12930.
Step 4: 3-Oxopalmitoyl-CoA <=> Tetradecanoyl-CoA + Acetyl-CoA. Tetradecanoyl-CoA + Acetyl-CoA <=> CoA + 3-Oxopalmitoyl-CoA (R03991, EC 2.3.1.16). Catalysed by acetyl-CoA acyltransferase: fadA (E4T21_05520).
Step 5: Tetradecanoyl-CoA => trans-Tetradec-2-enoyl-CoA. Tetradecanoyl-CoA + FAD <=> trans-Tetradec-2-enoyl-CoA + FADH2 (R03990, EC 1.3.8.7, 1.3.99.-). Catalysed by acyl-CoA dehydrogenase: E4T21_16535; acyl-CoA dehydrogenase: E4T21_12595.
Step 6: trans-Tetradec-2-enoyl-CoA <=> (S)-3-Hydroxytetradecanoyl-CoA. (S)-3-Hydroxytetradecanoyl-CoA <=> trans-Tetradec-2-enoyl-CoA + H2O (R04740, EC 4.2.1.17). Catalysed by 3-hydroxyacyl-CoA dehydrogenase / enoyl-CoA hydratase / 3-hydroxybutyryl-CoA epimerase / enoyl-CoA isomerase: fadB.
Step 7: (S)-3-Hydroxytetradecanoyl-CoA <=> 3-Oxotetradecanoyl-CoA. (S)-3-Hydroxytetradecanoyl-CoA + NAD+ <=> 3-Oxotetradecanoyl-CoA + NADH (R04739, EC 1.1.1.35). Catalysed by 3-hydroxyacyl-CoA dehydrogenase / enoyl-CoA hydratase / 3-hydroxybutyryl-CoA epimerase / enoyl-CoA isomerase: fadB; 3-hydroxyacyl-CoA dehydrogenase: E4T21_12930.
Step 8: 3-Oxotetradecanoyl-CoA <=> Lauroyl-CoA + Acetyl-CoA. Lauroyl-CoA + Acetyl-CoA <=> CoA + 3-Oxotetradecanoyl-CoA (R03858, EC 2.3.1.16). Catalysed by acetyl-CoA acyltransferase: fadA.
Step 9: Lauroyl-CoA => 2-trans-Dodecenoyl-CoA. Lauroyl-CoA + FAD <=> 2-trans-Dodecenoyl-CoA + FADH2 (R03857, EC 1.3.8.7, 1.3.99.-). Catalysed by acyl-CoA dehydrogenase: E4T21_16535; acyl-CoA dehydrogenase: E4T21_12595.
Step 10: 2-trans-Dodecenoyl-CoA <=> (S)-3-Hydroxydodecanoyl-CoA. (S)-3-Hydroxydodecanoyl-CoA <=> 2-trans-Dodecenoyl-CoA + H2O (R04170, EC 4.2.1.17). Catalysed by 3-hydroxyacyl-CoA dehydrogenase / enoyl-CoA hydratase / 3-hydroxybutyryl-CoA epimerase / enoyl-CoA isomerase: fadB.
Step 11: (S)-3-Hydroxydodecanoyl-CoA <=> 3-Oxododecanoyl-CoA. (S)-3-Hydroxydodecanoyl-CoA + NAD+ <=> 3-Oxododecanoyl-CoA + NADH + H+ (R04741, EC 1.1.1.35). Catalysed by 3-hydroxyacyl-CoA dehydrogenase / enoyl-CoA hydratase / 3-hydroxybutyryl-CoA epimerase / enoyl-CoA isomerase: fadB; 3-hydroxyacyl-CoA dehydrogenase: E4T21_12930.
Step 12: 3-Oxododecanoyl-CoA <=> Decanoyl-CoA + Acetyl-CoA. Decanoyl-CoA + Acetyl-CoA <=> CoA + 3-Oxododecanoyl-CoA (R04742, EC 2.3.1.16). Catalysed by acetyl-CoA acyltransferase: fadA.
Step 13: Decanoyl-CoA => trans-Dec-2-enoyl-CoA. Decanoyl-CoA + FAD <=> trans-Dec-2-enoyl-CoA + FADH2 (R04754, EC 1.3.8.7, 1.3.99.-). Catalysed by acyl-CoA dehydrogenase: E4T21_16535; acyl-CoA dehydrogenase: E4T21_12595.
Step 14: trans-Dec-2-enoyl-CoA <=> (S)-Hydroxydecanoyl-CoA. (S)-Hydroxydecanoyl-CoA <=> trans-Dec-2-enoyl-CoA + H2O (R04744, EC 4.2.1.17). Catalysed by 3-hydroxyacyl-CoA dehydrogenase / enoyl-CoA hydratase / 3-hydroxybutyryl-CoA epimerase / enoyl-CoA isomerase: fadB.
Step 15: (S)-Hydroxydecanoyl-CoA <=> 3-Oxodecanoyl-CoA. (S)-Hydroxydecanoyl-CoA + NAD+ <=> 3-Oxodecanoyl-CoA + NADH + H+ (R04743, EC 1.1.1.35). Catalysed by 3-hydroxyacyl-CoA dehydrogenase: E4T21_12930.
Step 16: 3-Oxodecanoyl-CoA <=> Octanoyl-CoA + Acetyl-CoA. Octanoyl-CoA + Acetyl-CoA <=> CoA + 3-Oxodecanoyl-CoA (R03778, EC 2.3.1.16). Catalysed by acetyl-CoA acyltransferase: fadA.
Step 17: Octanoyl-CoA => trans-Oct-2-enoyl-CoA. Octanoyl-CoA + FAD <=> trans-Oct-2-enoyl-CoA + FADH2 (R03777, EC 1.3.8.7, 1.3.99.-). Catalysed by acyl-CoA dehydrogenase: E4T21_16535; acyl-CoA dehydrogenase: E4T21_12595.
Step 18: trans-Oct-2-enoyl-CoA <=> (S)-3-Hydroxyoctanoyl-CoA. (S)-3-Hydroxyoctanoyl-CoA <=> trans-Oct-2-enoyl-CoA + H2O (R04746, EC 4.2.1.17). Catalysed by 3-hydroxyacyl-CoA dehydrogenase / enoyl-CoA hydratase / 3-hydroxybutyryl-CoA epimerase / enoyl-CoA isomerase: fadB.
Step 19: (S)-3-Hydroxyoctanoyl-CoA <=> 3-Oxooctanoyl-CoA. (S)-3-Hydroxyoctanoyl-CoA + NAD+ <=> 3-Oxooctanoyl-CoA + NADH + H+ (R04745, EC 1.1.1.35). Catalysed by 3-hydroxyacyl-CoA dehydrogenase / enoyl-CoA hydratase / 3-hydroxybutyryl-CoA epimerase / enoyl-CoA isomerase: fadB; 3-hydroxyacyl-CoA dehydrogenase: E4T21_12930.
Step 20: 3-Oxooctanoyl-CoA <=> Hexanoyl-CoA + Acetyl-CoA. Hexanoyl-CoA + Acetyl-CoA <=> CoA + 3-Oxooctanoyl-CoA (R04747, EC 2.3.1.16). Catalysed by acetyl-CoA acyltransferase: fadA.
Step 21: Hexanoyl-CoA => trans-Hex-2-enoyl-CoA. Hexanoyl-CoA + FAD <=> trans-Hex-2-enoyl-CoA + FADH2 (R04751, EC 1.3.8.7, 1.3.99.-). Catalysed by acyl-CoA dehydrogenase: E4T21_16535; acyl-CoA dehydrogenase: E4T21_12595.
Step 22: trans-Hex-2-enoyl-CoA <=> (S)-Hydroxyhexanoyl-CoA. (S)-Hydroxyhexanoyl-CoA <=> trans-Hex-2-enoyl-CoA + H2O (R04749, EC 4.2.1.17). Catalysed by 3-hydroxyacyl-CoA dehydrogenase / enoyl-CoA hydratase / 3-hydroxybutyryl-CoA epimerase / enoyl-CoA isomerase: fadB.
Step 23: (S)-Hydroxyhexanoyl-CoA <=> 3-Oxohexanoyl-CoA. (S)-Hydroxyhexanoyl-CoA + NAD+ <=> 3-Oxohexanoyl-CoA + NADH + H+ (R04748, EC 1.1.1.35). Catalysed by 3-hydroxyacyl-CoA dehydrogenase / enoyl-CoA hydratase / 3-hydroxybutyryl-CoA epimerase / enoyl-CoA isomerase: fadB; 3-hydroxyacyl-CoA dehydrogenase: E4T21_12930.
Step 24: 3-Oxohexanoyl-CoA <=> Butanoyl-CoA + Acetyl-CoA. Acetyl-CoA + Butanoyl-CoA <=> CoA + 3-Oxohexanoyl-CoA (R01177, EC 2.3.1.16, 2.3.1.9). Catalysed by acetyl-CoA C-acetyltransferase: E4T21_06930, E4T21_18910; acetyl-CoA acyltransferase: fadA.
Step 25: Butanoyl-CoA <=> Crotonoyl-CoA. Butanoyl-CoA + FAD <=> FADH2 + Crotonoyl-CoA (R01175, EC 1.3.8.7, 1.3.99.-). Catalysed by acyl-CoA dehydrogenase: E4T21_16535; acyl-CoA dehydrogenase: E4T21_12595.
Step 26: Crotonoyl-CoA <=> (S)-3-Hydroxybutanoyl-CoA. (S)-3-Hydroxybutanoyl-CoA <=> Crotonoyl-CoA + H2O (R03026, EC 4.2.1.17). Catalysed by 3-hydroxyacyl-CoA dehydrogenase / enoyl-CoA hydratase / 3-hydroxybutyryl-CoA epimerase / enoyl-CoA isomerase: fadB.
Step 27: (S)-3-Hydroxybutanoyl-CoA <=> Acetoacetyl-CoA. (S)-3-Hydroxybutanoyl-CoA + NAD+ <=> Acetoacetyl-CoA + NADH + H+ (R01975, EC 1.1.1.35). Catalysed by 3-hydroxyacyl-CoA dehydrogenase / enoyl-CoA hydratase / 3-hydroxybutyryl-CoA epimerase / enoyl-CoA isomerase: fadB; 3-hydroxyacyl-CoA dehydrogenase: E4T21_12930.
Step 28: Acetoacetyl-CoA <=> Acetyl-CoA. 2 Acetyl-CoA <=> CoA + Acetoacetyl-CoA (R00238, EC 2.3.1.16, 2.3.1.9). Catalysed by acetyl-CoA C-acetyltransferase: E4T21_06930, E4T21_18910; acetyl-CoA acyltransferase: fadA.

Fatty acid biosynthesis, initiation (module M00082, complete in this genome)
Step 1: Acetyl-CoA => Malonyl-CoA. ATP + Acetyl-CoA + HCO3- <=> ADP + Orthophosphate + Malonyl-CoA (R00742, EC 6.4.1.2). Catalysed by acetyl-CoA carboxylase, biotin carboxylase subunit: E4T21_06815, accC (E4T21_07905); acetyl-CoA carboxylase carboxyl transferase subunit alpha: E4T21_03025; acetyl-CoA carboxylase carboxyl transferase subunit beta: E4T21_08370; acetyl-CoA carboxylase biotin carboxyl carrier protein: E4T21_07910; acetyl-CoA/propionyl-CoA/long-chain acyl-CoA carboxylase, biotin carboxylase, biotin carboxyl carrier protein: E4T21_06190.
Step 2: Malonyl-CoA => Malonyl-[acyl-carrier protein]. Malonyl-CoA + Acyl-carrier protein <=> CoA + Malonyl-[acyl-carrier protein] (R01626, EC 2.3.1.39). Catalysed by [acyl-carrier-protein] S-malonyltransferase: fabD (E4T21_07375).
Step 3: From the substrate of step 1: Acetyl-CoA => Acetyl-[acyl-carrier protein]. Reaction R01624. No gene is listed for this step.
Step 4: Acetyl-[acyl-carrier protein] + Malonyl-[acyl-carrier protein] => Acetoacetyl-[acp]. Reaction R04355 (fabB, E4T21_02345, E4T21_02330, fabF), as in step 1 of module M00083.
Alternative to steps 3-4: Acetyl-CoA + Malonyl-[acyl-carrier protein] => Acetoacetyl-[acp]. Acetyl-CoA + Malonyl-[acyl-carrier protein] <=> Acetoacetyl-[acp] + CoA + CO2 (R10707, EC 2.3.1.180). Catalysed by acetoacetyl-[acyl-carrier protein] synthase: E4T21_01640.

Further reactions
Hexadecanoic acid => Palmitoyl-CoA. ATP + Hexadecanoic acid + CoA <=> AMP + Palmitoyl-CoA + Diphosphate (R01280, EC 6.2.1.3). Catalysed by long-chain-fatty-acid---CoA ligase: E4T21_06865.
Hexadecanoyl-[acp] => 3-Oxostearoyl-[acp]. Hexadecanoyl-[acp] + Malonyl-[acyl-carrier protein] <=> 3-Oxostearoyl-[acp] + Acyl-carrier protein + CO2 (R07762, EC 2.3.1.179, 2.3.1.41). Catalysed by 3-oxoacyl-[acyl-carrier-protein] synthase I: fabB, E4T21_02345; 3-oxoacyl-[acyl-carrier-protein] synthase II: E4T21_02330, fabF.
3-Oxostearoyl-[acp] => (3R)-3-Hydroxyoctadecanoyl-[acyl-carrier protein]. 3-Oxostearoyl-[acp] + NADPH + H+ <=> (3R)-3-Hydroxyoctadecanoyl-[acyl-carrier protein] + NADP+ (R07763, EC 1.1.1.100). Catalysed by 3-oxoacyl-[acyl-carrier protein] reductase: fabG, E4T21_06790, E4T21_09590, E4T21_12045, E4T21_12295.
(3R)-3-Hydroxyoctadecanoyl-[acyl-carrier protein] => (2E)-Octadecenoyl-[acp]. (3R)-3-Hydroxyoctadecanoyl-[acyl-carrier protein] <=> (2E)-Octadecenoyl-[acp] + H2O (R07764, EC 2.3.1.-, 4.2.1.-). Catalysed by 3-hydroxyacyl-[acyl-carrier-protein] dehydratase: fabZ.

Modules complete in this genome
beta-Oxidation, acyl-CoA synthesis (M00086)
Fatty acid biosynthesis, initiation (M00082)
Fatty acid biosynthesis, elongation (M00083)
beta-Oxidation (M00087)
